One subsystem of Lactobacillus brevis subsp gravesensis ATCC 27305 (princebaban11-AxcGod/Cognibiota_Insilico), a genome-scale metabolic model of Levilactobacillus brevis: 14 reactions and 22 genes.
The model file names no subsystems; reactions are grouped by the subsystem or pathway that their identifiers have in BiGG, VMH, KEGG or MetaCyc, so a group may be only a fragment of its pathway.

- ATP-energy + D-ribulose → ADP + Proton + D-ribulose 5-phosphate(2-) in the cytosol. D-Ribulokinase, encoded by 525310.3.peg.329.
- D-ribulose 5-phosphate(2-) ⇌ D-xylulose 5-phosphate(2-) in the cytosol. Ribulose 5-Phosphate 3-Epimerase (EC 5.1.3.1), encoded by 525310.3.peg.2339.
- Hydrogenphosphate + D-xylulose 5-phosphate(2-) → Acetyl phosphate + Glyceraldehyde 3-phosphate + Water in the cytosol. D-Xylulose 5-phosphate D-glyceraldehyde-3-phosphate-lyase, encoded by 525310.3.peg.1370 or 525310.3.peg.1972.
- 2-Dehydro-3-deoxy-D-gluconate 6-phosphate ⇌ Glyceraldehyde 3-phosphate + Pyruvate in the cytosol. 2-dehydro-3-deoxy-D-gluconate-6-phosphate, encoded by 525310.3.898_1.peg.
- 2-deoxy-D-ribose 5-phosphate(2-) ⇌ Acetaldehyde + Glyceraldehyde 3-phosphate in the cytosol. 2-Deoxy-D-ribose-5-phosphate acetaldehyde-lyase, encoded by 525310.3.peg.1847.
- Alpha-D-ribose 5-phosphate ⇌ D-ribulose 5-phosphate(2-) in the cytosol. Ribose-5-Phosphate Isomerase (EC 5.3.1.6), encoded by 525310.3.2598_39.peg or 525310.3.2655_39.peg or 525310.3.973_39.peg.
- D-Glucose 6-phosphate + Nicotinamide adenine dinucleotide phosphate ⇌ 6-phospho-D-glucono-1,5-lactone + Proton + Nicotinamide adenine dinucleotide phosphate - reduced in the cytosol. Glucose 6-Phosphate Dehydrogenase (EC 1.1.1.363, 1.1.1.49), encoded by 525310.3.1355_46.peg.
- Beta-D-glucose-6-Phosphate + Nicotinamide adenine dinucleotide phosphate ⇌ 6-phospho-D-glucono-1,5-lactone + Proton + Nicotinamide adenine dinucleotide phosphate - reduced in the cytosol. Beta-D-Glucose-6-phosphateNADP+ 1-oxoreductase (EC 1.1.1.363, 1.1.1.49), encoded by 525310.3.1355_46.peg.
- 6-phospho-D-glucono-1,5-lactone + Water → 6-Phospho-D-gluconate + Proton in the cytosol. 6-Phosphogluconolactonase (EC 3.1.1.31), encoded by 525310.3.1523_32.peg.
- 6-Phospho-D-gluconate + Nicotinamide adenine dinucleotide phosphate → Carbon dioxide + Nicotinamide adenine dinucleotide phosphate - reduced + D-ribulose 5-phosphate(2-) in the cytosol. Phosphogluconate Dehydrogenase (EC 1.1.1.351, 1.1.1.44), encoded by 525310.3.1354_18.peg or 525310.3.1388_18.peg.
- D-Glucose 6-phosphate ⇌ Beta-D-glucose-6-Phosphate in the cytosol. Alpha-D-Glucose 6-phosphate ketol-isomerase (EC 5.1.3.15, 5.3.1.9), encoded by 525310.3.peg.2856 or 525310.3.peg.692 or 525310.3.peg.990.
- 2-Deoxy-D-ribose 1-phosphate ⇌ 2-deoxy-D-ribose 5-phosphate(2-) in the cytosol. 2-Deoxy-D-Ribose 1-Phosphate 1, 5-Phosphomutase Ec:5.4.2.7, encoded by 525310.3.peg.1656 or 525310.3.peg.1848 or 525310.3.peg.825.
- Beta-D-glucose + Nicotinamide adenine dinucleotide ⇌ Gluconolactone + Proton + Nicotinamide adenine dinucleotide - reduced in the cytosol. Beta-D-Glucose:NAD+ 1-oxoreductase, encoded by 525310.3.1202_16.peg or 525310.3.2261_16.peg or 525310.3.291_16.peg.
- Beta-D-glucose + Nicotinamide adenine dinucleotide phosphate ⇌ Gluconolactone + Proton + Nicotinamide adenine dinucleotide phosphate - reduced in the cytosol. Beta-D-Glucose:NADP+ 1-oxoreductase, encoded by 525310.3.1202_16.peg or 525310.3.2261_16.peg or 525310.3.291_16.peg.

Subsystem: Pentose phosphate pathway